Purine synthesis in Leuconostoc mesenteroides subsp. cremoris ATCC 19254
Subsystem of Leuconostoc mesenteroides subsp. cremoris ATCC 19254 (opencobra/cobratoolbox), a genome-scale metabolic model of Leuconostoc mesenteroides subsp. cremoris ATCC 19254. It holds 11 reactions and 12 genes.

1. adenylsuccinate lyase, EC 4.3.2.2
   N6-(1,2-Dicarboxyethyl)-AMP <=> AMP + Fumarate  (cytosol)
   Genes: 586220.3.peg.234

2. adenylosuccinate lyase, EC 4.3.2.2
   (S)-2-[5-Amino-1-(5-phospho-D-ribosyl)imidazole-4-carboxamido]succinate <=> 5-Amino-1-(5-Phospho-D-ribosyl)imidazole-4-carboxamide + Fumarate  (cytosol)
   Genes: 586220.3.peg.234

3. Phosphoribosylaminoimidazolecarboxamide Formyltransferase, EC 2.1.2.3
   10-Formyltetrahydrofolate + 5-Amino-1-(5-Phospho-D-ribosyl)imidazole-4-carboxamide <=> 5-Formamido-1-(5-phospho-D-ribosyl)imidazole-4-carboxamide + 5,6,7,8-Tetrahydrofolate  (cytosol)
   Genes: 586220.3.peg.969

4. IMP Cyclohydrolase, EC 2.1.2.3, 3.5.4.10
   H2O + IMP <=> 5-Formamido-1-(5-phospho-D-ribosyl)imidazole-4-carboxamide  (cytosol)
   Genes: 586220.3.peg.969

5. Glutamine Phosphoribosyldiphosphate Amidotransferase, EC 2.4.2.14
   L-glutamine + H2O + 5-Phospho-alpha-D-ribose 1-diphosphate => L-glutamate(1-) + Diphosphate + 5-Phospho-beta-D-ribosylamine  (cytosol)
   Genes: 586220.3.peg.972

6. phosphoribosylglycinamide synthetase
   ATP + Glycine + 5-Phospho-beta-D-ribosylamine => ADP + N1-(5-Phospho-D-ribosyl)glycinamide + H+ + phosphate  (cytosol)
   Genes: 586220.3.peg.997

7. phosphoribosylglycinamide formyltransferase, irreversible
   10-Formyltetrahydrofolate + N1-(5-Phospho-D-ribosyl)glycinamide => N2-Formyl-N1-(5-phospho-D-ribosyl)glycinamide + H+ + 5,6,7,8-Tetrahydrofolate  (cytosol)
   Genes: 586220.3.peg.970

8. Phosphoribosylformylglycinamidine Synthase, EC 6.3.5.3
   ATP + N2-Formyl-N1-(5-phospho-D-ribosyl)glycinamide + L-glutamine + H2O => ADP + 2-(Formamido)-N1-(5-phospho-D-ribosyl)acetamidine + L-glutamate(1-) + H+ + phosphate  (cytosol)
   Genes: 586220.3.peg.973 or (586220.3.peg.974 and 586220.3.peg.975)

9. phosphoribosylaminoimidazole synthase, EC 6.3.3.1
   ATP + 2-(Formamido)-N1-(5-phospho-D-ribosyl)acetamidine => ADP + 5-amino-1-(5-phospho-D-ribosyl)imidazole + 2 H+ + phosphate  (cytosol)
   Genes: 586220.3.peg.971

10. Phosphoribosylaminoimidazole carboxylase
   5-amino-1-(5-phospho-D-ribosyl)imidazole + ATP + Bicarbonate => 5-amino-1-(5-phospho-D-ribosyl)imidazole-4-carboxylate + ADP + H+ + phosphate  (cytosol)
   Genes: 586220.3.peg.977 and 586220.3.peg.978

11. phosphoribosylaminoimidazolesuccinocarboxamide synthase, EC 6.3.2.6
   5-amino-1-(5-phospho-D-ribosyl)imidazole-4-carboxylate + L-aspartate(1-) + ATP => (S)-2-[5-Amino-1-(5-phospho-D-ribosyl)imidazole-4-carboxamido]succinate + ADP + H+ + phosphate  (cytosol)
   Genes: 586220.3.peg.976